unknown_taxon_SEED_model (freiburgermsu/CommScores): Arginine and proline metabolism
Organism: an organism or community that the file does not name
40 reactions and 127 genes.
The model file names no subsystems; reactions are grouped by the subsystem or pathway that their identifiers have in BiGG, VMH, KEGG or MetaCyc, so a group may be only a fragment of its pathway.

1. trans-4-Hydroxy-L-proline 2-epimerase, EC 5.1.1.8
   trans-4-Hydroxy-L-proline ⇌ cis-4-Hydroxy-D-proline  (cytosol)
   Genes: RP2_S7_assembly.RAST.CDS.4178 or RP2_S7_assembly.RAST.CDS.4178_mRNA

2. cis-4-Hydroxy-D-proline:oxygen oxidoreductase (deaminating), EC 1.4.3.3
   O2 + cis-4-Hydroxy-D-proline → H2O2 + H+ + 1-Pyrroline-4-hydroxy-2-carboxylate  (cytosol)
   Genes: RP2_S7_assembly.RAST.CDS.4179 or RP2_S7_assembly.RAST.CDS.4179_mRNA

3. 1-Pyrroline-4-hydroxy-2-carboxylate aminohydrolase (decyclizing), EC 3.5.4.22
   NH3 + 2,5-Dioxopentanoate → H2O + H+ + 1-Pyrroline-4-hydroxy-2-carboxylate  (cytosol)
   Genes: RP2_S7_assembly.RAST.CDS.4176 or RP2_S7_assembly.RAST.CDS.4176_mRNA

4. Proline dehydrogenase, EC 1.5.99.8
   FAD + L-Proline ⇌ FADH2 + 1-Pyrroline-5-carboxylate  (cytosol)
   Genes: RP2_S7_assembly.RAST.CDS.3877

5. L-Proline:NADP+ 5-oxidoreductase, EC 1.5.1.2
   NADP + L-Proline ⇌ NADPH + 2 H+ + 1-Pyrroline-5-carboxylate  (cytosol)
   Genes: RP2_S7_assembly.RAST.CDS.2440 or RP2_S7_assembly.RAST.CDS.2440_mRNA

6. L-Proline:NAD+ 5-oxidoreductase, EC 1.5.1.2
   NAD + L-Proline ⇌ NADH + 2 H+ + 1-Pyrroline-5-carboxylate  (cytosol)
   Genes: RP2_S7_assembly.RAST.CDS.2440 or RP2_S7_assembly.RAST.CDS.2440_mRNA

7. D-Proline:oxygen oxidoreductase (deaminating), EC 1.4.3.3
   O2 + D-Proline → H2O2 + H+ + 1-Pyrroline-2-carboxylate  (cytosol)
   Genes: RP2_S7_assembly.RAST.CDS.4179 or RP2_S7_assembly.RAST.CDS.4179_mRNA

8. N2-Acetyl-L-ornithine:2-oxoglutarate aminotransferase, EC 2.6.1.11
   2-Oxoglutarate + N-Acetylornithine ⇌ L-Glutamate + 2-Acetamido-5-oxopentanoate  (cytosol)
   Genes: RP2_S7_assembly.RAST.CDS.2993

9. N2-succinyl-L-ornithine:2-oxoglutarate 5-aminotransferase, EC 2.6.1.13, 2.6.1.81
   2-Oxoglutarate + N2-Succinyl-L-ornithine ⇌ L-Glutamate + N-Succinyl-L-glutamate 5-semialdehyde  (cytosol)
   Genes: RP2_S7_assembly.RAST.CDS.236 or RP2_S7_assembly.RAST.CDS.236_mRNA or RP2_S7_assembly.RAST.CDS.494 or RP2_S7_assembly.RAST.CDS.494_mRNA

10. ATP:L-glutamate 5-phosphotransferase, EC 2.7.2.11
   ATP + L-Glutamate → ADP + L-Glutamyl 5-phosphate  (cytosol)
   Genes: RP2_S7_assembly.RAST.CDS.2499

11. L glutamate 5 semialdehyde NADP plus 5 oxidoreductase phosphorylating, EC 1.2.1.41
   NADPH + H+ + L-Glutamyl 5-phosphate → NADP + Phosphate + L-Glutamate5-semialdehyde  (cytosol)
   Genes: RP2_S7_assembly.RAST.CDS.2500 or RP2_S7_assembly.RAST.CDS.2500_mRNA

12. L-Glutamate 5-semialdehyde:NAD+ oxidoreductase, EC 1.2.1.88, 1.5.1.12
   H2O + NAD + L-Glutamate5-semialdehyde → NADH + L-Glutamate + 2 H+  (cytosol)
   Genes: RP2_S7_assembly.RAST.CDS.3877

13. Acetyl-CoA:L-glutamate N-acetyltransferase, EC 2.3.1.1
   Acetyl-CoA + L-Glutamate → CoA + H+ + N-Acetyl-L-glutamate  (cytosol)
   Genes: (RP2_S7_assembly.RAST.CDS.3495 or RP2_S7_assembly.RAST.CDS.3495_mRNA) or (RP2_S7_assembly.RAST.CDS.1045 or RP2_S7_assembly.RAST.CDS.1045_mRNA or RP2_S7_assembly.RAST.CDS.1494 or RP2_S7_assembly.RAST.CDS.1494_mRNA or RP2_S7_assembly.RAST.CDS.2149 or RP2_S7_assembly.RAST.CDS.2149_mRNA or RP2_S7_assembly.RAST.CDS.2255 or RP2_S7_assembly.RAST.CDS.2255_mRNA or RP2_S7_assembly.RAST.CDS.2589 or RP2_S7_assembly.RAST.CDS.2589_mRNA or RP2_S7_assembly.RAST.CDS.3474 or RP2_S7_assembly.RAST.CDS.3474_mRNA or RP2_S7_assembly.RAST.CDS.4171 or RP2_S7_assembly.RAST.CDS.4171_mRNA or RP2_S7_assembly.RAST.CDS.4944 or RP2_S7_assembly.RAST.CDS.4944_mRNA or RP2_S7_assembly.RAST.CDS.522 or RP2_S7_assembly.RAST.CDS.522_mRNA or RP2_S7_assembly.RAST.CDS.601 or RP2_S7_assembly.RAST.CDS.601_mRNA or RP2_S7_assembly.RAST.CDS.793 or RP2_S7_assembly.RAST.CDS.793_mRNA or RP2_S7_assembly.RAST.CDS.799 or RP2_S7_assembly.RAST.CDS.799_mRNA or RP2_S7_assembly.RAST.CDS.801 or RP2_S7_assembly.RAST.CDS.801_mRNA or RP2_S7_assembly.RAST.CDS.807 or RP2_S7_assembly.RAST.CDS.807_mRNA)

14. ATP:N-acetyl-L-glutamate 5-phosphotransferase, EC 2.7.2.8
   ATP + N-Acetyl-L-glutamate ⇌ ADP + n-acetylglutamyl-phosphate  (cytosol)
   Genes: RP2_S7_assembly.RAST.CDS.4821 or RP2_S7_assembly.RAST.CDS.4821_mRNA

15. N acetyl L glutamate 5 semialdehyde NADP plus 5 oxidoreductase phosphrylating, EC 1.2.1.38
   NADPH + H+ + n-acetylglutamyl-phosphate → NADP + Phosphate + 2-Acetamido-5-oxopentanoate  (cytosol)
   Genes: RP2_S7_assembly.RAST.CDS.4822 or RP2_S7_assembly.RAST.CDS.4822_mRNA

16. putrescine:2-oxoglutarate aminotransferase, EC 2.6.1.29, 2.6.1.82
   2-Oxoglutarate + Putrescine ⇌ L-Glutamate + 4-Aminobutanal  (cytosol)
   Genes: RP2_S7_assembly.RAST.CDS.3180 or RP2_S7_assembly.RAST.CDS.3180_mRNA

17. glutamate putrescine ligase, EC 6.3.1.11
   ATP + L-Glutamate + Putrescine → ADP + Phosphate + H+ + gamma-L-Glutamylputrescine  (cytosol)
   Genes: RP2_S7_assembly.RAST.CDS.3853 or RP2_S7_assembly.RAST.CDS.3853_mRNA

18. rxn05124, EC 1.4.3.-, 1.4.3.M3
   H2O + O2 + gamma-L-Glutamylputrescine → NH3 + H2O2 + gamma-glutamyl-gamma-butyraldehyde  (cytosol)
   Genes: RP2_S7_assembly.RAST.CDS.3849 or RP2_S7_assembly.RAST.CDS.3849_mRNA

19. gamma-glutamyl-gamma aminobutyric acid dehydrogenase, EC 1.2.1.-
   H2O + NADP + gamma-glutamyl-gamma-butyraldehyde → NADPH + 2 H+ + gamma-Glutamyl-GABA  (cytosol)
   Genes: RP2_S7_assembly.RAST.CDS.3850 or RP2_S7_assembly.RAST.CDS.3850_mRNA

20. 4-(Glutamylamino)butanoate amidohydrolase, EC 3.5.1.94
   H2O + gamma-Glutamyl-GABA ⇌ L-Glutamate + GABA  (cytosol)
   Genes: RP2_S7_assembly.RAST.CDS.3852 or RP2_S7_assembly.RAST.CDS.3852_mRNA

21. N-succinyl-L-glutamate amidohydrolase, EC 3.5.1.96
   H2O + N-Succinyl-L-glutamate ⇌ L-Glutamate + Succinate  (cytosol)
   Genes: RP2_S7_assembly.RAST.CDS.240 or RP2_S7_assembly.RAST.CDS.240_mRNA or RP2_S7_assembly.RAST.CDS.498 or RP2_S7_assembly.RAST.CDS.498_mRNA

22. 4-Guanidinobutanoate amidinohydrolase, EC 3.5.3.7
   H2O + 4-Guanidinobutanoate ⇌ Urea + GABA  (cytosol)
   Genes: RP2_S7_assembly.RAST.CDS.4441 or RP2_S7_assembly.RAST.CDS.4441_mRNA

23. rxn05126, EC 1.2.1.-
   H2O + NAD + gamma-glutamyl-gamma-butyraldehyde → NADH + 2 H+ + gamma-Glutamyl-GABA  (cytosol)
   Genes: RP2_S7_assembly.RAST.CDS.3850 or RP2_S7_assembly.RAST.CDS.3850_mRNA

24. 4-Aminobutyraldehyde:NAD+ oxidoreductase, EC 1.2.1.3
   H2O + NADP + 4-Aminobutanal → NADPH + 2 H+ + GABA  (cytosol)
   Genes: RP2_S7_assembly.RAST.CDS.1355 or RP2_S7_assembly.RAST.CDS.1355_mRNA or RP2_S7_assembly.RAST.CDS.1633 or RP2_S7_assembly.RAST.CDS.1633_mRNA or RP2_S7_assembly.RAST.CDS.2034 or RP2_S7_assembly.RAST.CDS.2034_mRNA or RP2_S7_assembly.RAST.CDS.2194 or RP2_S7_assembly.RAST.CDS.2194_mRNA or RP2_S7_assembly.RAST.CDS.3262 or RP2_S7_assembly.RAST.CDS.3262_mRNA or RP2_S7_assembly.RAST.CDS.3342 or RP2_S7_assembly.RAST.CDS.3342_mRNA or RP2_S7_assembly.RAST.CDS.4407 or RP2_S7_assembly.RAST.CDS.4407_mRNA

25. 4-aminobutanal:NAD+ 1-oxidoreductase, EC 1.2.1.-, 1.2.1.19, 1.2.1.3
   H2O + NAD + 4-Aminobutanal → NADH + 2 H+ + GABA  (cytosol)
   Genes: (RP2_S7_assembly.RAST.CDS.1355 or RP2_S7_assembly.RAST.CDS.1355_mRNA or RP2_S7_assembly.RAST.CDS.1633 or RP2_S7_assembly.RAST.CDS.1633_mRNA or RP2_S7_assembly.RAST.CDS.2034 or RP2_S7_assembly.RAST.CDS.2034_mRNA or RP2_S7_assembly.RAST.CDS.2194 or RP2_S7_assembly.RAST.CDS.2194_mRNA or RP2_S7_assembly.RAST.CDS.3262 or RP2_S7_assembly.RAST.CDS.3262_mRNA or RP2_S7_assembly.RAST.CDS.3342 or RP2_S7_assembly.RAST.CDS.3342_mRNA or RP2_S7_assembly.RAST.CDS.4407 or RP2_S7_assembly.RAST.CDS.4407_mRNA) or (RP2_S7_assembly.RAST.CDS.568 or RP2_S7_assembly.RAST.CDS.568_mRNA or RP2_S7_assembly.RAST.CDS.579 or RP2_S7_assembly.RAST.CDS.579_mRNA)

26. L-glutamate 5-semialdehyde dehydratase (spontaneous)
   L-Glutamate5-semialdehyde → H2O + H+ + 1-Pyrroline-5-carboxylate  (cytosol)
   Genes: unknown gene

27. N-succinyl-L-glutamate 5-semialdehyde:NAD+ oxidoreductase, EC 1.2.1.-, 1.2.1.71
   H2O + NAD + N-Succinyl-L-glutamate 5-semialdehyde → NADH + 2 H+ + N-Succinyl-L-glutamate  (cytosol)
   Genes: RP2_S7_assembly.RAST.CDS.238 or RP2_S7_assembly.RAST.CDS.238_mRNA or RP2_S7_assembly.RAST.CDS.496 or RP2_S7_assembly.RAST.CDS.496_mRNA

28. 4-Guanidinobutanamide amidohydrolase, EC 3.5.1.4
   H2O + 4-Guanidinobutanamide → NH3 + 4-Guanidinobutanoate  (cytosol)
   Genes: RP2_S7_assembly.RAST.CDS.2532 or RP2_S7_assembly.RAST.CDS.2532_mRNA

29. L arginine carboxy lyase agmatine forming, EC 4.1.1.19
   L-Arginine + H+ → CO2 + Agmatine  (cytosol)
   Genes: RP2_S7_assembly.RAST.CDS.3327 or RP2_S7_assembly.RAST.CDS.3327_mRNA

30. Agmatine amidinohydrolase, EC 3.5.3.11
   H2O + Agmatine → Urea + Putrescine  (cytosol)
   Genes: RP2_S7_assembly.RAST.CDS.3328 or RP2_S7_assembly.RAST.CDS.3328_mRNA

31. acetyl CoA putrescine N acetyltransferase, EC 2.3.1.57
   Acetyl-CoA + Putrescine → CoA + H+ + N-Acetylputrescine  (cytosol)
   Genes: RP2_S7_assembly.RAST.CDS.913 or RP2_S7_assembly.RAST.CDS.913_mRNA

32. succinyl-CoA:L-arginine N2-succinyltransferase, EC 2.3.1.109
   L-Arginine + Succinyl-CoA → CoA + H+ + N2-Succinyl-L-arginine  (cytosol)
   Genes: RP2_S7_assembly.RAST.CDS.237 or RP2_S7_assembly.RAST.CDS.237_mRNA or RP2_S7_assembly.RAST.CDS.495 or RP2_S7_assembly.RAST.CDS.495_mRNA

33. N2-succinyl-L-arginine iminohydrolase (decarboxylating), EC 2.6.1.69, 3.5.3.23
   2 H2O + 2 H+ + N2-Succinyl-L-arginine → CO2 + 2 NH3 + N2-Succinyl-L-ornithine  (cytosol)
   Genes: RP2_S7_assembly.RAST.CDS.239 or RP2_S7_assembly.RAST.CDS.239_mRNA or RP2_S7_assembly.RAST.CDS.497 or RP2_S7_assembly.RAST.CDS.497_mRNA

34. N2-Acetyl-L-ornithine amidohydrolase, EC 3.5.1.14, 3.5.1.16
   H2O + N-Acetylornithine ⇌ Acetate + Ornithine  (cytosol)
   Genes: RP2_S7_assembly.RAST.CDS.4823 or RP2_S7_assembly.RAST.CDS.4823_mRNA

35. N-acetyl-L-citrulline amidohydrolase, EC 3.5.1.16
   H2O + N-Acetyl-L-citrulline ⇌ Acetate + Citrulline  (cytosol)
   Genes: RP2_S7_assembly.RAST.CDS.4823 or RP2_S7_assembly.RAST.CDS.4823_mRNA

36. L ornithine carboxy lyase putrescine forming, EC 4.1.1.17
   Ornithine + H+ → CO2 + Putrescine  (cytosol)
   Genes: RP2_S7_assembly.RAST.CDS.3288 or RP2_S7_assembly.RAST.CDS.3288_mRNA

37. Carbamoyl-phosphate:L-ornithine carbamoyltransferase, EC 2.1.3.3
   Ornithine + Carbamoylphosphate → Phosphate + H+ + Citrulline  (cytosol)
   Genes: RP2_S7_assembly.RAST.CDS.4563 or RP2_S7_assembly.RAST.CDS.4563_mRNA

38. Urea-1-carboxylate amidohydrolase, EC 3.5.1.54
   H2O + 3 H+ + Allophanate → 2 CO2 + 2 NH3  (cytosol)
   Genes: (RP2_S7_assembly.RAST.CDS.702 or RP2_S7_assembly.RAST.CDS.702_mRNA) and (RP2_S7_assembly.RAST.CDS.1655 or RP2_S7_assembly.RAST.CDS.1655_mRNA or RP2_S7_assembly.RAST.CDS.2010 or RP2_S7_assembly.RAST.CDS.2010_mRNA) and (RP2_S7_assembly.RAST.CDS.1656 or RP2_S7_assembly.RAST.CDS.1656_mRNA or RP2_S7_assembly.RAST.CDS.2009 or RP2_S7_assembly.RAST.CDS.2009_mRNA)

39. rxn05129
   Phosphocreatine → Phosphate + Creatinine  (cytosol)
   Genes: unknown gene

40. Creatinine iminohydrolase, EC 3.5.4.1, 3.5.4.21
   H2O + H+ + Creatinine ⇌ NH3 + N-Methylhydantoin  (cytosol)
   Genes: RP2_S7_assembly.RAST.CDS.1918 or RP2_S7_assembly.RAST.CDS.1918_mRNA or RP2_S7_assembly.RAST.CDS.2105 or RP2_S7_assembly.RAST.CDS.2105_mRNA or RP2_S7_assembly.RAST.CDS.2987 or RP2_S7_assembly.RAST.CDS.2987_mRNA

Genes: RP2_S7_assembly.RAST.CDS.4178, RP2_S7_assembly.RAST.CDS.4178_mRNA, RP2_S7_assembly.RAST.CDS.236, RP2_S7_assembly.RAST.CDS.236_mRNA, RP2_S7_assembly.RAST.CDS.494, RP2_S7_assembly.RAST.CDS.494_mRNA, RP2_S7_assembly.RAST.CDS.2499, RP2_S7_assembly.RAST.CDS.3495, RP2_S7_assembly.RAST.CDS.3495_mRNA, RP2_S7_assembly.RAST.CDS.1045, RP2_S7_assembly.RAST.CDS.1045_mRNA, RP2_S7_assembly.RAST.CDS.1494, RP2_S7_assembly.RAST.CDS.1494_mRNA, RP2_S7_assembly.RAST.CDS.2149, RP2_S7_assembly.RAST.CDS.2149_mRNA, RP2_S7_assembly.RAST.CDS.2255, RP2_S7_assembly.RAST.CDS.2255_mRNA, RP2_S7_assembly.RAST.CDS.2589, RP2_S7_assembly.RAST.CDS.2589_mRNA, RP2_S7_assembly.RAST.CDS.3474, RP2_S7_assembly.RAST.CDS.3474_mRNA, RP2_S7_assembly.RAST.CDS.4171, RP2_S7_assembly.RAST.CDS.4171_mRNA, RP2_S7_assembly.RAST.CDS.4944, RP2_S7_assembly.RAST.CDS.4944_mRNA, RP2_S7_assembly.RAST.CDS.522, RP2_S7_assembly.RAST.CDS.522_mRNA, RP2_S7_assembly.RAST.CDS.601, RP2_S7_assembly.RAST.CDS.601_mRNA, RP2_S7_assembly.RAST.CDS.793, RP2_S7_assembly.RAST.CDS.793_mRNA, RP2_S7_assembly.RAST.CDS.799, RP2_S7_assembly.RAST.CDS.799_mRNA, RP2_S7_assembly.RAST.CDS.801, RP2_S7_assembly.RAST.CDS.801_mRNA, RP2_S7_assembly.RAST.CDS.807, RP2_S7_assembly.RAST.CDS.807_mRNA, RP2_S7_assembly.RAST.CDS.1918, RP2_S7_assembly.RAST.CDS.1918_mRNA, RP2_S7_assembly.RAST.CDS.2105, RP2_S7_assembly.RAST.CDS.2105_mRNA, RP2_S7_assembly.RAST.CDS.2987, RP2_S7_assembly.RAST.CDS.2987_mRNA, RP2_S7_assembly.RAST.CDS.3288, RP2_S7_assembly.RAST.CDS.3288_mRNA, RP2_S7_assembly.RAST.CDS.4176, RP2_S7_assembly.RAST.CDS.4176_mRNA, RP2_S7_assembly.RAST.CDS.913, RP2_S7_assembly.RAST.CDS.913_mRNA, RP2_S7_assembly.RAST.CDS.3850, RP2_S7_assembly.RAST.CDS.3850_mRNA, RP2_S7_assembly.RAST.CDS.3877, RP2_S7_assembly.RAST.CDS.4179, RP2_S7_assembly.RAST.CDS.4179_mRNA, RP2_S7_assembly.RAST.CDS.2993, RP2_S7_assembly.RAST.CDS.2532, RP2_S7_assembly.RAST.CDS.2532_mRNA, RP2_S7_assembly.RAST.CDS.3180, RP2_S7_assembly.RAST.CDS.3180_mRNA, RP2_S7_assembly.RAST.CDS.3327, RP2_S7_assembly.RAST.CDS.3327_mRNA, RP2_S7_assembly.RAST.CDS.4441, RP2_S7_assembly.RAST.CDS.4441_mRNA, RP2_S7_assembly.RAST.CDS.237, RP2_S7_assembly.RAST.CDS.237_mRNA, RP2_S7_assembly.RAST.CDS.495, RP2_S7_assembly.RAST.CDS.495_mRNA, RP2_S7_assembly.RAST.CDS.4821, RP2_S7_assembly.RAST.CDS.4821_mRNA, RP2_S7_assembly.RAST.CDS.2440, RP2_S7_assembly.RAST.CDS.2440_mRNA, RP2_S7_assembly.RAST.CDS.3849, RP2_S7_assembly.RAST.CDS.3849_mRNA, RP2_S7_assembly.RAST.CDS.238, RP2_S7_assembly.RAST.CDS.238_mRNA, RP2_S7_assembly.RAST.CDS.496, RP2_S7_assembly.RAST.CDS.496_mRNA, RP2_S7_assembly.RAST.CDS.4823, RP2_S7_assembly.RAST.CDS.4823_mRNA, RP2_S7_assembly.RAST.CDS.3328, RP2_S7_assembly.RAST.CDS.3328_mRNA, RP2_S7_assembly.RAST.CDS.3853, RP2_S7_assembly.RAST.CDS.3853_mRNA, RP2_S7_assembly.RAST.CDS.240, RP2_S7_assembly.RAST.CDS.240_mRNA, RP2_S7_assembly.RAST.CDS.498, RP2_S7_assembly.RAST.CDS.498_mRNA, RP2_S7_assembly.RAST.CDS.1355, RP2_S7_assembly.RAST.CDS.1355_mRNA, RP2_S7_assembly.RAST.CDS.1633, RP2_S7_assembly.RAST.CDS.1633_mRNA, RP2_S7_assembly.RAST.CDS.2034, RP2_S7_assembly.RAST.CDS.2034_mRNA, RP2_S7_assembly.RAST.CDS.2194, RP2_S7_assembly.RAST.CDS.2194_mRNA, RP2_S7_assembly.RAST.CDS.3262, RP2_S7_assembly.RAST.CDS.3262_mRNA, RP2_S7_assembly.RAST.CDS.3342, RP2_S7_assembly.RAST.CDS.3342_mRNA, RP2_S7_assembly.RAST.CDS.4407, RP2_S7_assembly.RAST.CDS.4407_mRNA, RP2_S7_assembly.RAST.CDS.568, RP2_S7_assembly.RAST.CDS.568_mRNA, RP2_S7_assembly.RAST.CDS.579, RP2_S7_assembly.RAST.CDS.579_mRNA, RP2_S7_assembly.RAST.CDS.239, RP2_S7_assembly.RAST.CDS.239_mRNA, RP2_S7_assembly.RAST.CDS.497, RP2_S7_assembly.RAST.CDS.497_mRNA, RP2_S7_assembly.RAST.CDS.2500, RP2_S7_assembly.RAST.CDS.2500_mRNA, RP2_S7_assembly.RAST.CDS.3852, RP2_S7_assembly.RAST.CDS.3852_mRNA, RP2_S7_assembly.RAST.CDS.4822, RP2_S7_assembly.RAST.CDS.4822_mRNA, RP2_S7_assembly.RAST.CDS.702, RP2_S7_assembly.RAST.CDS.702_mRNA, RP2_S7_assembly.RAST.CDS.1655, RP2_S7_assembly.RAST.CDS.1655_mRNA, RP2_S7_assembly.RAST.CDS.2010, RP2_S7_assembly.RAST.CDS.2010_mRNA, RP2_S7_assembly.RAST.CDS.1656, RP2_S7_assembly.RAST.CDS.1656_mRNA, RP2_S7_assembly.RAST.CDS.2009, RP2_S7_assembly.RAST.CDS.2009_mRNA, RP2_S7_assembly.RAST.CDS.4563, RP2_S7_assembly.RAST.CDS.4563_mRNA